AGORA2 Acinetobacter baumannii NIPH 67: ROS detoxification
Organism: Acinetobacter baumannii NIPH 67
3 reactions and 10 genes.

- 2 H+ + 2 superoxide → Hydrogen peroxide + O2 in the cytosol. Superoxide Dismutase (EC 1.15.1.1), encoded by F917_RS09540 or F917_RS05975.
- Hydrogen peroxide + Reduced thioredoxin → 2 H2O + Oxidized thioredoxin in the cytosol. hydrogen peroxide reductase (thioredoxin) (EC 1.11.1.7), encoded by F917_RS12170 or F917_RS06835 or F917_RS19645.
- 2 Hydrogen peroxide → 2 H2O + O2 in the cytosol. Hydrogen-Peroxide:Hydrogen-Peroxide Oxidoreductase Ec:1.11.1.6, encoded by F917_RS13315 or F917_RS20500 or F917_RS15430 or F917_RS15755 or F917_RS12130.

Genes: F917_RS09540, F917_RS05975, F917_RS12170, F917_RS06835, F917_RS19645, F917_RS13315, F917_RS20500, F917_RS15430, F917_RS15755, F917_RS12130